Pantoea_YR343_pacbio.gbk_genome_proteins_newids (pranjan77/syncom_tests): Pyruvate metabolism
Organism: an organism or community that the file does not name
11 reactions and 7 genes.
The model file names no subsystems; reactions are grouped by the subsystem or pathway that their identifiers have in BiGG, VMH, KEGG or MetaCyc, so a group may be only a fragment of its pathway.

reaction | equation | compartment | EC | gene rule | PMID
2-alpha-Hydroxyethylthiamine diphosphate lipoamide | Hydroxy ethyl Thiamin diphosphate + Lipoamide ⇌ S-Acetyldihydrolipoamide + Thiamine diphosphate | cytosol | - | - | -
ITPOXAL | CO2 + IDP + Phosphoenolpyruvate → ITP + Oxaloacetate | cytosol | - | - | -
Lactate racemase | L-Lactate ⇌ D-Lactate | cytosol | 5.1.2.1 | - | -
D-lactate dehydrogenase | D-Lactate + Nicotinamide adenine dinucleotide ⇌ H+ + Nicotinamide adenine dinucleotide - reduced + Pyruvate | cytosol | 1.1.1.28 | Pantoea_YR343_pacbio_PROKKA_02432 or Pantoea_YR343_pacbio_PROKKA_03219 | -
Succinyl-CoA:acetate CoA transferase | Acetate + Succinyl-CoA ⇌ Acetyl-CoA + Succinate | cytosol | 2.8.3.18 | - | -
Acetaldehyde dehydrogenase (acetylating) | Acetaldehyde + Coenzyme A + Nicotinamide adenine dinucleotide ⇌ Acetyl-CoA + H+ + Nicotinamide adenine dinucleotide - reduced | cytosol | 1.2.1.10 | Pantoea_YR343_pacbio_PROKKA_02349 or Pantoea_YR343_pacbio_PROKKA_03373 | -
Alcohol dehydrogenase  reverse rxn  acetaldehyde   ethanol | Acetaldehyde + H+ + Nicotinamide adenine dinucleotide - reduced ⇌ Ethanol + Nicotinamide adenine dinucleotide | cytosol | 1.1.1.1, 1.1.1.71 | Pantoea_YR343_pacbio_PROKKA_03501 | -
Alcohol dehydrogenase (ethanol) | Ethanol + Nicotinamide adenine dinucleotide ⇌ Acetaldehyde + H+ + Nicotinamide adenine dinucleotide - reduced | cytosol | 1.1.1.1, 1.1.1.71 | Pantoea_YR343_pacbio_PROKKA_01845 or Pantoea_YR343_pacbio_PROKKA_02349 or Pantoea_YR343_pacbio_PROKKA_03373 or Pantoea_YR343_pacbio_PROKKA_03501 or Pantoea_YR343_pacbio_PROKKA_03727 | -
D-Lactaldehyde NAD+ oxidoreductase (glutathione-formylating) | Reduced glutathione + D-Lactaldehyde + Nicotinamide adenine dinucleotide ⇌ H+ + (R)-S-Lactoylglutathione + Nicotinamide adenine dinucleotide - reduced | cytosol | - | - | -
MLG | Reduced glutathione + H+ + Methylglyoxal → S-lactoyl-glutathione | cytosol | - | - | -
SLGH | H2O + S-lactoyl-glutathione → Reduced glutathione + 2 H+ + D-Lactate | cytosol | - | - | -

Genes: Pantoea_YR343_pacbio_PROKKA_02349, Pantoea_YR343_pacbio_PROKKA_03373, Pantoea_YR343_pacbio_PROKKA_03501, Pantoea_YR343_pacbio_PROKKA_01845, Pantoea_YR343_pacbio_PROKKA_03727, Pantoea_YR343_pacbio_PROKKA_02432, Pantoea_YR343_pacbio_PROKKA_03219